Phosphatidylcholine Biosynthesis PC(20:3(5Z,8Z,11Z)/20:0) (SMP0166538, PW168207)

Organism: Rattus norvegicus
Category: Metabolite Pathway / Metabolic
Propagated by homology from PW015533

Reactions among these elements:
1. Ethanolamine + Adenosine triphosphate => O-Phosphoethanolamine + Adenosine diphosphate + Hydrogen Ion; catalyst: Choline/ethanolamine kinase (Chka)
2. Cytidine triphosphate + O-Phosphoethanolamine => Pyrophosphate + CDP-ethanolamine; catalyst: Ethanolamine-phosphate cytidylyltransferase (Pcyt2)
3. CDP-ethanolamine + DG(20:3(5Z,8Z,11Z)/20:0/0:0) => Cytidine monophosphate + PE(20:3(5Z,8Z,11Z)/20:0); catalyst: Choline/ethanolaminephosphotransferase
4. S-Adenosylmethionine + PE(20:3(5Z,8Z,11Z)/20:0) => S-Adenosylhomocysteine + PE-NMe(20:3(5Z,8Z,11Z)/20:0); catalyst: Phosphatidylethanolamine N-methyltransferase
5. PE-NMe(20:3(5Z,8Z,11Z)/20:0) + S-Adenosylmethionine => PE-NMe2(20:3(5Z,8Z,11Z)/20:0) + S-Adenosylhomocysteine; catalyst: Phosphatidylethanolamine N-methyltransferase
6. S-Adenosylmethionine + PE-NMe2(20:3(5Z,8Z,11Z)/20:0) => S-Adenosylhomocysteine + PC(20:3(5Z,8Z,11Z)/20:0); catalyst: Phosphatidylethanolamine N-methyltransferase
7. Choline + Adenosine triphosphate => Phosphorylcholine + Adenosine diphosphate; catalyst: Choline/ethanolamine kinase (Chka)
8. Phosphorylcholine + Cytidine triphosphate + Hydrogen Ion => CDP-Choline + Pyrophosphate; catalyst: Choline-phosphate cytidylyltransferase (Pcyt1a)
9. CDP-Choline + DG(20:3(5Z,8Z,11Z)/20:0/0:0) => Cytidine monophosphate + Hydrogen Ion + PC(20:3(5Z,8Z,11Z)/20:0); catalyst: Choline/ethanolaminephosphotransferase
10. Phosphorylcholine => CDP-Choline; catalyst: Choline-phosphate cytidylyltransferase A (Pcyt2)
11. PS(20:3(5Z,8Z,11Z)/20:0) => PE(20:3(5Z,8Z,11Z)/20:0) + Carbon dioxide; catalyst: Phosphatidylserine decarboxylase

Proteins:
Ethanolamine-phosphate cytidylyltransferase (Pcyt2, Q6AZ30); Ethanolamine-phosphate cytidylyltransferase (Pcyt2, O88637); Phosphatidylethanolamine N-methyltransferase (Pemt, Q08388); Phosphatidylethanolamine N-methyltransferase (Pemt, Q5BK89); Choline-phosphate cytidylyltransferase; Choline/ethanolamine kinase; Choline/EthanolaminePhosphoTransferase

Genes in the diagram:
Pcyt1b, Etnk2, Selenoi, Pisd

Metabolites:
Adenosine diphosphate; Adenosine triphosphate; Carbon dioxide; CDP-Choline; CDP-ethanolamine; Choline; Cytidine monophosphate; Cytidine triphosphate; DG(20:3(5Z,8Z,11Z)/20:0/0:0); Ethanolamine; Hydrogen Ion; O-Phosphoethanolamine; PC(20:3(5Z,8Z,11Z)/20:0); PE(20:3(5Z,8Z,11Z)/20:0); PE-NMe(20:3(5Z,8Z,11Z)/20:0); PE-NMe2(20:3(5Z,8Z,11Z)/20:0); Phosphorylcholine; PS(20:3(5Z,8Z,11Z)/20:0); Pyrophosphate; S-Adenosylhomocysteine; S-Adenosylmethionine

Summary:
Phosphatidylcholines (PC) are a class of phospholipids that incorporate a phosphocholine headgroup into a diacylglycerol backbone. They are the most abundant phospholipid in eukaryotic cell membranes and has both structural and signalling roles. In eukaryotes, there exist two phosphatidylcholine biosynthesis pathways: the Kennedy pathway and the methylation pathway. The Kennedy pathway begins with the direct phosphorylation of free choline into phosphocholine followed by conversion into CDP-choline and subsequently phosphatidylcholine. It is the major synthesis route in animals. The methylation pathway involves the 3 successive methylations of phosphatidylethanolamine to form phosphatidylcholine. The first reaction of the Kennedy pathway involves the cytosol-localized enzyme choline/ethanolamine kinase catalyzing the conversion of choline into phosphocholine. Second, choline-phosphate cytidylyltransferase, localized to the endoplasmic reticulum membrane, catalyzes the conversion of phosphocholine to CDP-choline. Last, choline/ethanolaminephosphotransferase catalyzes phosphatidylcholine biosynthesis from CDP-choline. It requires either magnesium or manganese ions as cofactors. A parallel Kennedy pathway forms phosphatidylethanolamine from ethanolamine - the only difference being a different enzyme, ethanolamine-phosphate cytidylyltransferase, catalyzing the second step. Phosphatidylethanolamine is also synthesized from phosphatidylserine in the mitochondrial membrane by phosphatidylserine decarboxylase. Phosphatidylethanolamine funnels into the methylation pathway in which phosphatidylethanolamine N-methyltransferase (PEMT) then catalyzes three sequential N-methylation steps to convert phosphatidylethanolamine to phosphatidylcholine. PEMT uses S-adenosyl-L-methionine as a methyl donor.

References:
PMID 10493918, PMID 15489334, PMID 22673903, PMID 15057822, PMID 15632090